Phenylalanine metabolism in Helicobacter pylori NQ1671
Subsystem of AGORA2 Helicobacter pylori NQ1671, a genome-scale metabolic model of Helicobacter pylori NQ1671, version 2.01. It holds 11 reactions and 13 genes.
Reactions are grouped by the subsystem they have in other AGORA2 strains.

1. 3-deoxy-D-arabino-heptulosonate 7-phosphate synthetase (DDPA), EC 4.1.2.15
   D-Erythrose 4-phosphate + H2O + Phosphoenolpyruvate -> 2-Dehydro-3-deoxy-D-arabino-heptonate 7-phosphate + phosphate  (cytoplasm)
   Genes: unknown gene and HPNQ1671_RS08340 and unknown gene

2. 3-dehydroquinate synthase (DHQS), EC 4.2.3.4
   2-Dehydro-3-deoxy-D-arabino-heptonate 7-phosphate -> 3-Dehydroquinate + phosphate  (cytoplasm)
   Genes: HPNQ1671_RS02390 or WP_001156340.1

3. 3-dehydroquinate dehydratase, irreversible (DHQTi), EC 4.2.1.10
   3-Dehydroquinate -> 3-Dehydroshikimate + H2O  (cytoplasm)
   Genes: HPNQ1671_RS03030 or WP_000699284.1

4. shikimate dehydrogenase (SHK3Dr), EC 1.1.1.25
   3-Dehydroshikimate + H+ + NADPH <-> NADP+ + Shikimate  (cytoplasm)
   Genes: HPNQ1671_RS05125 or WP_000769663.1

5. shikimate kinase (SHKK), EC 2.7.1.71
   ATP + Shikimate -> ADP + H+ + Shikimate 5-phosphate  (cytoplasm)
   Genes: 981220.3.1585_1.peg

6. 3-phosphoshikimate 1-carboxyvinyltransferase (PSCVT), EC 2.5.1.19
   Phosphoenolpyruvate + Shikimate 5-phosphate <-> 5-O-(1-Carboxyvinyl)-3-phosphoshikimate + phosphate  (cytoplasm)
   Genes: 981220.3.106_6.peg

7. chorismate synthase (CHORS), EC 4.2.3.5
   5-O-(1-Carboxyvinyl)-3-phosphoshikimate -> chorismate + phosphate  (cytoplasm)
   Genes: 981220.3.1100_9.peg

8. chorismate mutase (CHORM), EC 5.4.99.5
   chorismate -> Prephenate  (cytoplasm)
   Genes: 981220.3.1109_10_21.peg or 981220.3.462_10.peg

9. L-arogenate:2-oxoglutarate aminotransferase (LARGNAT), EC 2.6.1.57
   L-Arogenate + Oxaloacetate <-> L-aspartate + Prephenate  (cytoplasm)
   Genes: 981220.3.1109_10_21.peg

10. 3,4-dihydroxy-L-phenylalanine:oxygen oxidoreductase (deaminating) (DHLPHEOR)
   2 L-dopa <-> 2 3-(4-hydroxyphenyl)pyruvate + 2 Ammonium  (cytoplasm)
   Genes: WP_000255244.1

11. Phenylalanine Transaminase (PHETA1), EC 2.6.1.1, 2.6.1.42, 2.6.1.5, 2.6.1.57, 2.6.1.58, 2.6.1.9
   2-Oxoglutarate + L-phenylalanine <-> L-glutamate + keto-phenylpyruvate  (cytoplasm)
   Genes: 981220.3.1109_10_21.peg